Terpenoid backbone biosynthesis in Leptospira interrogans serogroup Icterohaemorrhagiae serovar Lai (strain 56601)
Subsystem of Path2Models BMID000000141832, a genome-scale metabolic model of Leptospira interrogans serogroup Icterohaemorrhagiae serovar Lai (strain 56601). It holds 17 reactions and 26 genes.
The model assigns no subsystems; reactions are grouped by the KEGG pathway of their KEGG reaction, so a group may be only a fragment of its pathway. Arrows are two-way because the pipeline did not curate directions.

1. Acetyl-CoA:acetyl-CoA C-acetyltransferase, EC 2.3.1.16, 2.3.1.9
   CoA + acetoacetyl-CoA(4-) <=> 2 acetyl-CoA(4-)  (intracellular)
   Genes: LA_0457 or LA_0828 or LA_3135 or LA_4139

2. 1-Deoxy-D-xylulose-5-phosphate pyruvate-lyase (carboxylating), EC 2.2.1.7
   H(+) + pyruvate + D-glyceraldehyde 3-phosphate <=> CO(2) + 1-deoxy-D-xylulose 5-phosphate(2-)  (intracellular)
   Genes: LA_3285 or MetaCyc_GJBB_2621_MONOMER

3. 1-Deoxy-D-xylulose-5-phosphate isomeroreductase, EC 1.1.1.267
   H(+) + NADPH + 1-deoxy-D-xylulose 5-phosphate(2-) <=> 2-C-methyl-D-erythritol 4-phosphate(2-) + NADP(+)  (intracellular)
   Genes: LA_3292 or MetaCyc_GJBB_2628_MONOMER

4. CTP: 2-C-Methyl-D-erythritol 4-phosphate cytidylyltransferase, EC 2.7.7.60
   H(+) + diphosphate(3-) + 4-CDP-2-C-methyl-D-erythritol(2-) <=> H(+) + 2-C-methyl-D-erythritol 4-phosphate(2-) + CTP(3-)  (intracellular)
   Genes: LA_1048 or MetaCyc_GJBB_844_MONOMER

5. dimethyallyl diphosphate:NADP+ oxidoreductase, EC 1.17.1.2
   Dimethylallyl diphosphate + H2O + NADP(+) <=> H(+) + NADPH + 1-hydroxy-2-methyl-2-(E)-butenyl 4-diphosphate  (intracellular)
   Genes: LA_2420 or MetaCyc_GJBB_1975_MONOMER

6. (E)-4-hydroxy-3-methylbut-2-en-1-yl-diphosphate:oxidized ferredoxin oxidoreductase (hydrating), EC 1.17.7.1
   H(+) + 2-C-methyl-D-erythritol 2,4-cyclic diphosphate(2-) + 2 reduced ferredoxin <=> 2 oxidized ferredoxin + H2O + 1-hydroxy-2-methyl-2-(E)-butenyl 4-diphosphate  (intracellular)
   Genes: LA_3160 or MetaCyc_GJBB_2533_MONOMER

7. R08210, EC 1.17.1.2
   Dimethylallyl diphosphate + H2O + NAD(+) <=> H(+) + NADH(2-) + 1-hydroxy-2-methyl-2-(E)-butenyl 4-diphosphate  (intracellular)
   Genes: LA_2420

8. isopentenyl-diphosphate:NAD(P)+ oxidoreductase, EC 1.17.1.2
   H2O + NADP(+) + Isopentenyl diphosphate <=> H(+) + NADPH + 1-hydroxy-2-methyl-2-(E)-butenyl 4-diphosphate  (intracellular)
   Genes: LA_2420 or MetaCyc_GJBB_1975_MONOMER

9. isopentenyl-diphosphate:NAD+ oxidoreductase, EC 1.17.1.2
   H2O + NAD(+) + Isopentenyl diphosphate <=> H(+) + NADH(2-) + 1-hydroxy-2-methyl-2-(E)-butenyl 4-diphosphate  (intracellular)
   Genes: LA_2420

10. ATP:4-(Cytidine 5'-diphospho)-2-C-methyl-D-erythritol 2-phosphotransferase, EC 2.7.1.148
   H(+) + 4-CDP-2-C-methyl-D-erythritol 2-phosphate + ADP <=> 4-CDP-2-C-methyl-D-erythritol(2-) + ATP  (intracellular)
   Genes: LA_3824 or MetaCyc_GJBB_3036_MONOMER

11. 2-Phospho-4-(cytidine 5'-diphospho)-2-C-methyl-D-erythritol CMP-lyase (cyclizing), EC 4.6.1.12
   4-CDP-2-C-methyl-D-erythritol 2-phosphate <=> 2-C-methyl-D-erythritol 2,4-cyclic diphosphate(2-) + CMP  (intracellular)
   Genes: LA_3591 or MetaCyc_GJBB_2863_MONOMER

12. Isopentenyl-diphosphate delta3-delta2-isomerase, EC 5.3.3.2
   Dimethylallyl diphosphate <=> Isopentenyl diphosphate  (intracellular)

13. GPPSYN-RXN, EC 2.5.1.1, 2.5.1.10, 2.5.1.29
   Dimethylallyl diphosphate + Isopentenyl diphosphate <=> Geranyl diphosphate + diphosphate(3-)  (intracellular)
   Genes: LA_0326 or MetaCyc_GJBB_1900_MONOMER

14. Geranyl-diphosphate:isopentenyl-diphosphate geranyltrans-transferase, EC 2.5.1.1, 2.5.1.10, 2.5.1.29
   Geranyl diphosphate + Isopentenyl diphosphate <=> diphosphate(3-) + Farnesyl diphosphate  (intracellular)
   Genes: LA_0326 or MetaCyc_GJBB_1900_MONOMER

15. (2E,6E)-farnesyl-diphosphate:isopentenyl-diphosphate cistransferase (adding 8 isopentenyl units), EC 2.5.1.31
   Farnesyl diphosphate + 8 Isopentenyl diphosphate <=> 8 diphosphate(3-) + Undecaprenyl diphosphate  (intracellular)
   Genes: LA_3294 or MetaCyc_GJBB_2479_MONOMER or MetaCyc_GJBB_2630_MONOMER

16. trans,trans-Farnesyl-diphosphate:isopentenyl-diphosphate farnesyltranstransferase, EC 2.5.1.29
   Farnesyl diphosphate + Isopentenyl diphosphate <=> diphosphate(3-) + Geranylgeranyl diphosphate  (intracellular)
   Genes: LA_0326 or MetaCyc_GJBB_275_MONOMER or MetaCyc_GJBB_2575_MONOMER

17. (2E,6E)-farnesyl-diphosphate:isopentenyl-diphosphate farnesyltranstransferase (adding 5 isopentenyl units), EC 2.5.1.90
   Farnesyl diphosphate + 5 Isopentenyl diphosphate <=> 5 diphosphate(3-) + all-trans-Octaprenyl diphosphate  (intracellular)
   Genes: LA_3216

Genes: LA_0457, LA_0828, LA_3135, LA_4139, LA_3285, MetaCyc_GJBB_2621_MONOMER, LA_3292, MetaCyc_GJBB_2628_MONOMER, LA_1048, MetaCyc_GJBB_844_MONOMER, LA_3824, MetaCyc_GJBB_3036_MONOMER, LA_3591, MetaCyc_GJBB_2863_MONOMER, LA_3160, MetaCyc_GJBB_2533_MONOMER, LA_2420, MetaCyc_GJBB_1975_MONOMER, LA_0326, MetaCyc_GJBB_1900_MONOMER, LA_3294, MetaCyc_GJBB_2479_MONOMER, MetaCyc_GJBB_2630_MONOMER, MetaCyc_GJBB_275_MONOMER, MetaCyc_GJBB_2575_MONOMER, LA_3216